One subsystem of KBase model GCF_000024885.1, a genome-scale metabolic model of Sulfurospirillum deleyianum DSM 6946: 12 reactions and 6 genes.
The model file names no subsystems; reactions are grouped by the subsystem or pathway that their identifiers have in BiGG, VMH, KEGG or MetaCyc, so a group may be only a fragment of its pathway.

1. dimethyallyl diphosphate:NADP+ oxidoreductase, EC 1.17.1.2
   NADPH + H+ + 1-Hydroxy-2-methyl-2-butenyl 4-diphosphate → H2O + NADP + DMAPP  (cytosol)
   Genes: SDEL_RS03145

2. Dimethylallyl-diphosphate:isopentenyl-diphosphate, EC 2.5.1.1
   Isopentenyldiphosphate + DMAPP → PPi + H+ + Geranyldiphosphate  (cytosol)
   Genes: SDEL_RS09780

3. Geranyl-diphosphate:isopentenyl-diphosphate geranyltrans-transferase, EC 2.5.1.10
   Isopentenyldiphosphate + Geranyldiphosphate → PPi + H+ + Farnesyldiphosphate  (cytosol)
   Genes: SDEL_RS09780

4. Undecaprenyl diphosphate synthase, EC 2.5.1.31
   8 Isopentenyldiphosphate + Farnesyldiphosphate ⇌ 8 PPi + 8 H+ + Bactoprenyl diphosphate  (cytosol)
   Genes: SDEL_RS02280

5. (2E,6E)-farnesyl-diphosphate:isopentenyl-diphosphate farnesyltranstransferase (adding 3 isopentenyl units), EC 2.5.1.83
   3 Isopentenyldiphosphate + Farnesyldiphosphate → 3 PPi + 3 H+ + all-trans-Hexaprenyl diphosphate  (cytosol)

6. 1-Deoxy-D-xylulose-5-phosphate isomeroreductase, EC 1.1.1.267
   NADP + 2-C-methyl-D-erythritol4-phosphate ⇌ NADPH + H+ + 1-deoxy-D-xylulose5-phosphate  (cytosol)
   Genes: SDEL_RS11350

7. 1-hydroxy-2-methyl-2-(E)-butenyl 4-diphosphate reductase (dmpp), EC 1.17.1.2
   NADH + H+ + 1-Hydroxy-2-methyl-2-butenyl 4-diphosphate → H2O + NAD + DMAPP  (cytosol)
   Genes: SDEL_RS03145

8. isopentenyl-diphosphate:NAD+ oxidoreductase, EC 1.17.1.2
   NADH + H+ + 1-Hydroxy-2-methyl-2-butenyl 4-diphosphate → H2O + NAD + Isopentenyldiphosphate  (cytosol)
   Genes: SDEL_RS03145

9. CTP: 2-C-Methyl-D-erythritol 4-phosphate cytidylyltransferase, EC 2.7.7.60
   CTP + 2-C-methyl-D-erythritol4-phosphate ⇌ PPi + 4--cytidine5-diphospho-2-C-methyl-D-erythritol  (cytosol)
   Genes: SDEL_RS08650

10. ATP:4-(Cytidine 5'-diphospho)-2-C-methyl-D-erythritol 2-phosphotransferase, EC 2.7.1.148
   ATP + 4--cytidine5-diphospho-2-C-methyl-D-erythritol ⇌ ADP + H+ + 2-phospho-4--cytidine5-diphospho-2-C-methyl-D-erythritol  (cytosol)
   Genes: SDEL_RS08210

11. 2-Phospho-4-(cytidine 5'-diphospho)-2-C-methyl-D-erythritol CMP-lyase (cyclizing), EC 4.6.1.12
   2-phospho-4--cytidine5-diphospho-2-C-methyl-D-erythritol ⇌ CMP + 2-C-methyl-D-erythritol2-4-cyclodiphosphate  (cytosol)
   Genes: SDEL_RS08650

12. isopentenyl-diphosphate:NAD(P)+ oxidoreductase, EC 1.17.1.2
   NADPH + H+ + 1-Hydroxy-2-methyl-2-butenyl 4-diphosphate → H2O + NADP + Isopentenyldiphosphate  (cytosol)
   Genes: SDEL_RS03145

Genes: SDEL_RS03145, SDEL_RS11350, SDEL_RS08650, SDEL_RS08210, SDEL_RS09780, SDEL_RS02280

Subsystem: Terpenoid backbone biosynthesis